Peptidoglycan biosynthesis in Segniliparus rotundus (strain ATCC BAA-972 / CDC 1076 / CIP 108378 / DSM 44985 / JCM 13578)
Subsystem of Path2Models BMID000000141019, a genome-scale metabolic model of Segniliparus rotundus (strain ATCC BAA-972 / CDC 1076 / CIP 108378 / DSM 44985 / JCM 13578). It holds 16 reactions and 20 genes.
The model assigns no subsystems; reactions are grouped by the KEGG pathway of their KEGG reaction, so a group may be only a fragment of its pathway. Arrows are two-way because the pipeline did not curate directions.

reaction | equation | compartment | EC | gene rule | PMID
UDP-N-acetylmuramoyl-L-alanyl-D-glutamyl-meso-2,6-diaminoheptanedioate:D-alanyl-D-alanine ligase(ADP-forming) | H(+) + UDP-N-acetylmuramoyl-L-alanyl-D-glutamyl-6-carboxy-L-lysyl-D-alanyl-D-alanine + ADP + phosphate <-> UDP-N-acetylmuramoyl-L-alanyl-D-gamma-glutamyl-meso-2,6-diaminoheptanedioate(4-) + ATP + D-alanyl-D-alanine | intracellular | 6.3.2.10, 6.3.2.15 | Srot_2586 or MetaCyc_GHEU_2629_MONOMER | -
D-alanine:D-alanine ligase (ADP-forming) | H(+) + D-alanyl-D-alanine + ADP + phosphate <-> 2 D-alanine zwitterion + ATP | intracellular | 6.3.2.4 | Srot_0990 or MetaCyc_GHEU_1014_MONOMER | -
UDP-N-acetylmuramoyl-L-alanyl-D-glutamyl-L-lysine:alanyl-D-alanine ligase (ADP-forming) | H(+) + ADP + UDP-N-acetyl-alpha-D-muramoyl-L-alanyl-gamma-D-glutamyl-L-lysyl-D-alanyl-D-alanine + phosphate <-> ATP + D-alanyl-D-alanine + UDP-N-acetylmuramoyl-L-alanyl-D-gamma-glutamyl-L-lysine(3-) | intracellular | 6.3.2.10 | Srot_2586 | -
UDP-N-acetylmuramoyl-L-alanyl-D-glutamate:L-lysine gamma-ligase (ADP-forming) | H(+) + ADP + UDP-N-acetylmuramoyl-L-alanyl-D-gamma-glutamyl-L-lysine(3-) + phosphate <-> ATP + L-lysinium(1+) + UDP-N-acetylmuramoyl-L-alanyl-D-glutamate(4-) | intracellular | 6.3.2.7 | MetaCyc_GHEU_2630_MONOMER | -
UDP-N-acetylmuramoyl-L-alanyl-D-glutamate:(L)-meso-2,6-diaminoheptanedioate gamma-ligase (ADP-forming) | H(+) + UDP-N-acetylmuramoyl-L-alanyl-D-gamma-glutamyl-meso-2,6-diaminoheptanedioate(4-) + ADP + phosphate <-> ATP + meso-2,6-diaminopimelic acid dizwitterion + UDP-N-acetylmuramoyl-L-alanyl-D-glutamate(4-) | intracellular | 6.3.2.13 | Srot_2587 or MetaCyc_GHEU_2630_MONOMER | -
UDP-N-acetylmuramoyl-L-alanine:D-glutamate ligase(ADP-forming) | H(+) + ADP + phosphate + UDP-N-acetylmuramoyl-L-alanyl-D-glutamate(4-) <-> UDP-N-acetylmuramoyl-L-alaninate(3-) + ATP + D-glutamate | intracellular | 6.3.2.9 | Srot_2584 or MetaCyc_GHEU_2627_MONOMER | -
UDP-N-acetylmuramate:L-alanine ligase (ADP-forming) | H(+) + UDP-N-acetylmuramoyl-L-alaninate(3-) + ADP + phosphate <-> ATP + L-alanine zwitterion + UDP-N-acetyl-alpha-D-muramate | intracellular | 6.3.2.8 | Srot_2581 or MetaCyc_GHEU_2624_MONOMER | -
UDP-N-acetylmuramate:NADP+ oxidoreductase | H(+) + NADH(2-) + UDP-N-acetyl-3-O-(1-carboxylatovinyl)-alpha-D-glucosamine <-> UDP-N-acetyl-alpha-D-muramate + NAD(+) | intracellular | 1.1.1.158 | Srot_1490 | -
UDP-N-acetylmuramate:NADP+ oxidoreductase | H(+) + UDP-N-acetyl-3-O-(1-carboxylatovinyl)-alpha-D-glucosamine + NADPH <-> NADP(+) + UDP-N-acetyl-alpha-D-muramate | intracellular | 1.1.1.158 | Srot_1490 or MetaCyc_GHEU_1519_MONOMER | -
undecaprenyl-diphosphate phosphohydrolase | H2O + Undecaprenyl diphosphate <-> H(+) + ditrans,octacis-undecaprenyl phosphate + phosphate | intracellular | 3.6.1.27 | Srot_2850 | -
UDPMurAc(oyl-L-Ala-D-gamma-Glu-L-Lys-D-Ala-D-Ala):undecaprenyl-phosphate phospho-N-acetylmuramoyl-pentapeptide-transferase | undecaprenyldiphosphonato-N-acetylmuramoyl-L-alanyl-D-gamma-glutamyl-L-lysyl-D-alanyl-D-alanine + UMP(2-) <-> UDP-N-acetyl-alpha-D-muramoyl-L-alanyl-gamma-D-glutamyl-L-lysyl-D-alanyl-D-alanine + ditrans,octacis-undecaprenyl phosphate | intracellular | 2.7.8.13 | Srot_2585 | -
UDP-N-acetylmuramoyl-L-alanyl-gamma-D-glutamyl-meso-2,6-diaminopimeloyl-D-alanyl-D-alanine:undecaprenyl-phosphate phospho-N-acetylmuramoyl-pentapeptide-transferase | UDP-N-acetylmuramoyl-L-alanyl-D-glutamyl-6-carboxy-L-lysyl-D-alanyl-D-alanine + ditrans,octacis-undecaprenyl phosphate <-> N-acetylmuramoyl-L-alanyl-D-glutamyl-meso-2,6-diaminopimelyl-D-alanyl-D-alanine-diphosphoundecaprenol + UMP(2-) | intracellular | 2.7.8.13 | Srot_2585 or MetaCyc_GHEU_2628_MONOMER | -
UDP-N-acetyl-D-glucosamine:undecaprenyl-diphospho-N-acetylmuramoyl-L-alanyl-gamma-D-glutamyl-meso-2,6-diaminopimeloyl-D-alanyl-D-alanine 4-beta-N-acetylglucosaminlytransferase | H(+) + N-acetylmuramoyl-L-alanyl-D-glutamyl-meso-2,6-diaminopimelyl-D-alanyl-D-alanine-diphosphoundecaprenyl-N-acetylglucosamine + UDP <-> N-acetylmuramoyl-L-alanyl-D-glutamyl-meso-2,6-diaminopimelyl-D-alanyl-D-alanine-diphosphoundecaprenol + UDP-N-acetyl-alpha-D-glucosamine(2-) | intracellular | 2.4.1.227 | Srot_2582 or MetaCyc_GHEU_2625_MONOMER | -
Phosphoenolpyruvate:UDP-N-acetyl-D-glucosamine 1-carboxyvinyl-transferase | UDP-N-acetyl-alpha-D-glucosamine(2-) + phosphoenolpyruvate <-> UDP-N-acetyl-3-O-(1-carboxylatovinyl)-alpha-D-glucosamine + phosphate | intracellular | 2.5.1.7 | Srot_0702 or MetaCyc_GHEU_719_MONOMER | -
UDP-N-acetyl-D-glucosamine:N-acetyl-alpha-D-muramyl(oyl-L-Ala-gamma-D-Glu-L-Lys-D-Ala-D-Ala)-diphosphoundecaprenol 4-beta-N-acetylglucosaminlytransferase | H(+) + undecaprenyldiphosphonato-N-acetyl-(N-acetylglucosaminyl)muramoyl-L-alanyl-gamma-D-glutamyl-L-lysyl-D-alanyl-D-alanine + UDP <-> undecaprenyldiphosphonato-N-acetylmuramoyl-L-alanyl-D-gamma-glutamyl-L-lysyl-D-alanyl-D-alanine + UDP-N-acetyl-alpha-D-glucosamine(2-) | intracellular | 2.4.1.227 | Srot_2582 or MetaCyc_GHEU_2625_MONOMER | -
[poly-N-acetyl-D-glucosaminyl-(1->4)-(N-acetyl-D-muramoylpentapeptide)]-diphosphoundecaprenol:[N-acetyl-D-glucosaminyl-(1->4)-N-acetyl-D-muramoylpentapeptide]-diphosphoundecaprenol polysaccharidetransferase | [GlcNAc-(1->4)-Mur2Ac(oyl-L-Ala-g-D-Glu-A2pm-D-Ala-D-Ala)]n-diphosphoundecaprenol + Undecaprenyl diphosphate <-> [GlcNAc-(1->4)-Mur2Ac(oyl-L-Ala-g-D-Glu-A2pm-D-Ala-D-Ala)]n-diphosphoundecaprenol + N-acetylmuramoyl-L-alanyl-D-glutamyl-meso-2,6-diaminopimelyl-D-alanyl-D-alanine-diphosphoundecaprenyl-N-acetylglucosamine | intracellular | 2.4.1.129 | Srot_0373 | -